A KEGG organism pathway
Organism: Wolbachia endosymbiont of Zygogramma bicolorata (Prokaryotes > Bacteria > Alphaproteobacteria > Wolbachia)
Derived from the reference map by orthology, which does not show that the pathway is active here.
Only part of this genome's gene assignments is listed here.

[Reactions]
(2S,4S)-4-Hydroxy-2,3,4,5-tetrahydrodipicolinate => 2,3,4,5-Tetrahydrodipicolinate. 2,3,4,5-Tetrahydrodipicolinate + NAD+ + H2O <=> (2S,4S)-4-Hydroxy-2,3,4,5-tetrahydrodipicolinate + NADH + H+ (R04198, EC 1.17.1.8). Catalysed by 4-hydroxy-tetrahydrodipicolinate reductase: dapB (WKH12_00215).
(2S,4S)-4-Hydroxy-2,3,4,5-tetrahydrodipicolinate => 2,3,4,5-Tetrahydrodipicolinate. 2,3,4,5-Tetrahydrodipicolinate + NADP+ + H2O <=> (2S,4S)-4-Hydroxy-2,3,4,5-tetrahydrodipicolinate + NADPH + H+ (R04199, EC 1.17.1.8). Catalysed by 4-hydroxy-tetrahydrodipicolinate reductase: dapB.
LL-2,6-Diaminoheptanedioate <=> meso-2,6-Diaminoheptanedioate (R02735, EC 5.1.1.7). Catalysed by diaminopimelate epimerase: dapF (WKH12_04100).
2,3,4,5-Tetrahydrodipicolinate => N-Succinyl-2-L-amino-6-oxoheptanedioate. Succinyl-CoA + 2,3,4,5-Tetrahydrodipicolinate + H2O <=> CoA + N-Succinyl-2-L-amino-6-oxoheptanedioate (R04365, EC 2.3.1.117). Catalysed by 2,3,4,5-tetrahydropyridine-2,6-dicarboxylate N-succinyltransferase: dapD (WKH12_04350).
N-Succinyl-LL-2,6-diaminoheptanedioate => LL-2,6-Diaminoheptanedioate. N-Succinyl-LL-2,6-diaminoheptanedioate + H2O <=> Succinate + LL-2,6-Diaminoheptanedioate (R02734, EC 3.5.1.18). Catalysed by succinyl-diaminopimelate desuccinylase: dapE (WKH12_03255).
N-Acetyl-L-glutamate => N-Acetyl-L-glutamate 5-phosphate. ATP + N-Acetyl-L-glutamate <=> ADP + N-Acetyl-L-glutamate 5-phosphate (R02649, EC 2.7.2.8). Catalysed by acetylglutamate kinase: argB (WKH12_06315).
L-Methionine => S-Adenosyl-L-methionine. Orthophosphate + Diphosphate + S-Adenosyl-L-methionine <=> ATP + L-Methionine + H2O (R00177, EC 2.5.1.6). Catalysed by S-adenosylmethionine synthetase: metK (WKH12_01620).

This pathway is Biosynthesis of amino acids - Wolbachia endosymbiont of Zygogramma bicolorata.
KEGG pathway wenz01230
Class: Pathway map
